modelKMX_EST (edkerk/pcSecYeastSpecies): Reactions with no subsystem (part 10 of 107)
Organism: an organism or community that the file does not name
17129 reactions and 738 genes.

reaction | equation | compartment | EC | gene rule | PMID
2'-Deoxyuridine 5'-triphosphate:oxydized-thioredoxin 2'-oxidoreductase | H+ + UTP + TRX1 -> H2O + TRX1 disulphide + dUTP | cytoplasm | - | KLMA_60077 | -
dUTP nucleotidohydrolase | H2O + dUTP -> 2 H+ + diphosphate + dUMP | cytoplasm | - | KLMA_50459 | -
dUTP:uridine 5'-phosphotransferase | uridine + dUTP -> 2 H+ + UMP + dUDP | cytoplasm | - | KLMA_50229 | -
dUTP:uridine 5'-phosphotransferase | uridine + dUTP -> 2 H+ + UMP + dUDP | cytoplasm | - | KLMA_60464 | -
dUTP:cytidine 5'-phosphotransferase | cytidine + dUTP -> 2 H+ + CMP + dUDP | cytoplasm | - | KLMA_50229 | -
dUTP:cytidine 5'-phosphotransferase | cytidine + dUTP -> 2 H+ + CMP + dUDP | cytoplasm | - | KLMA_60464 | -
L-methionine:oxidized-thioredoxin S-oxidoreductase | TRX1 + L-methionine S-oxide -> H2O + TRX1 disulphide + L-methionine | cytoplasm | - | KLMA_40301 | -
L-Methionine:tRNAMet ligase (AMP-forming) | ATP + L-methionine + tRNA(Met), cytoplasmic -> AMP + diphosphate + Met-tRNA(Met) | cytoplasm | - | KLMA_30196 | -
r_KLMA_10089_peptide_translation | 1383 ATP + 2766 H2O + 1383 GTP + 48 Val-tRNA(Val) + 42 Ile-tRNA(Ile) + 84 Leu-tRNA(Leu) + 4 Trp-tRNA(Trp) + 17 Met-tRNA(Met) + 5 Cys-tRNA(Cys) + 10 His-tRNA(His) + 15 Tyr-tRNA(Tyr) + 45 Ala-tRNA(Ala) + 23 Asn-tRNA(Asn) + 32 Gln-tRNA(Gln) + 55 Gly-tRNA(Gly) + 46 Lys-tRNA(Lys) + 29 Phe-tRNA(Phe) + 27 Pro-tRNA(Pro) + 60 Ser-tRNA(Ser) + 46 Thr-tRNA(Thr) + 28 Asp-tRNA(Asp) + 37 s_0428 + 38 s_0748 -> 2766 H+ + 1383 ADP + 2766 phosphate + 1383 GDP + 48 tRNA(Val), cytoplasmic + 42 tRNA(Ile), cytoplasmic + 84 tRNA(Leu), cytoplasmic + 4 tRNA(Trp), cytoplasmic + 17 tRNA(Met), cytoplasmic + 5 tRNA(Cys), cytoplasmic + 10 tRNA(His), cytoplasmic + 15 tRNA(Tyr), cytoplasmic + 45 tRNA(Ala), cytoplasmic + 23 tRNA(Asn), cytoplasmic + 32 tRNA(Gln), cytoplasmic + 55 tRNA(Gly), cytoplasmic + 46 tRNA(Lys), cytoplasmic + 29 tRNA(Phe), cytoplasmic + 27 tRNA(Pro), cytoplasmic + 60 tRNA(Ser), cytoplasmic + 46 tRNA(Thr), cytoplasmic + 28 tRNA(Asp), cytoplasmic + KLMA 10089 peptide + 37 s_1583 + 38 s_1591 | cytoplasm | - | - | -
KLMA_10089_Post_translation_PSTA_sec_RAC_complex | KLMA 10089 peptide -> KLMA 10089 translocate 1 | cytoplasm | - | - | -
KLMA_10089_Post_translation_PSTA_sec_Ssa1_Ydj1_Snl1_complex | ATP + H2O + KLMA 10089 translocate 1 -> H+ + ADP + phosphate + KLMA 10089 translocate 2 | cytoplasm | - | - | -
KLMA_10089_Post_translation_PSTA_sec_SEC61SEC63C_complex | KLMA 10089 translocate 2 -> KLMA 10089 translocate 3 | cytoplasm | - | - | -
L-Isoleucine:tRNA(Ile) ligase (AMP-forming) | ATP + L-isoleucine + tRNA(Ile), cytoplasmic -> AMP + diphosphate + Ile-tRNA(Ile) | cytoplasm | - | KLMA_60393 | -
r_KLMA_10090_peptide_translation | 987 ATP + 1974 H2O + 987 GTP + 28 Val-tRNA(Val) + 27 Ile-tRNA(Ile) + 48 Leu-tRNA(Leu) + 8 Trp-tRNA(Trp) + 7 Met-tRNA(Met) + 10 Cys-tRNA(Cys) + 10 His-tRNA(His) + 17 Tyr-tRNA(Tyr) + 33 Ala-tRNA(Ala) + 21 Asn-tRNA(Asn) + 21 Gln-tRNA(Gln) + 27 Gly-tRNA(Gly) + 29 Lys-tRNA(Lys) + 19 Phe-tRNA(Phe) + 20 Pro-tRNA(Pro) + 68 Ser-tRNA(Ser) + 21 Thr-tRNA(Thr) + 24 Asp-tRNA(Asp) + 21 s_0428 + 34 s_0748 -> 1974 H+ + 987 ADP + 1974 phosphate + 987 GDP + 28 tRNA(Val), cytoplasmic + 27 tRNA(Ile), cytoplasmic + 48 tRNA(Leu), cytoplasmic + 8 tRNA(Trp), cytoplasmic + 7 tRNA(Met), cytoplasmic + 10 tRNA(Cys), cytoplasmic + 10 tRNA(His), cytoplasmic + 17 tRNA(Tyr), cytoplasmic + 33 tRNA(Ala), cytoplasmic + 21 tRNA(Asn), cytoplasmic + 21 tRNA(Gln), cytoplasmic + 27 tRNA(Gly), cytoplasmic + 29 tRNA(Lys), cytoplasmic + 19 tRNA(Phe), cytoplasmic + 20 tRNA(Pro), cytoplasmic + 68 tRNA(Ser), cytoplasmic + 21 tRNA(Thr), cytoplasmic + 24 tRNA(Asp), cytoplasmic + KLMA 10090 peptide + 21 s_1583 + 34 s_1591 | cytoplasm | - | - | -
KLMA_10090 folding into c | KLMA 10090 peptide -> KLMA 10090 folding | cytoplasm | - | - | -
r_0658_1_complex_formation | KLMA 10090 folding -> r 0658 1 complex | cytoplasm | - | - | -
KLMA_10090 Misfolding | KLMA 10090 folding -> KLMA 10090 misfolding | cytoplasm | - | - | -
KLMA_10090 Misfolding | KLMA 10090 misfolding -> KLMA 10090 subunit | cytoplasm | - | - | -
r_KLMA_10090_subunit_degradation | 639 ATP + 639 H2O + KLMA 10090 subunit -> 639 H+ + 639 ADP + 639 phosphate + 27 L-glycine + 68 L-serine + 34 L-glutamate + 21 L-glutamine + 24 L-aspartate + 33 L-alanine + 21 L-asparagine + 21 L-arginine + 21 L-threonine + 10 L-cysteine + 8 L-tryptophan + 7 L-methionine + 48 L-leucine + 28 L-valine + 27 L-isoleucine + 29 L-lysine + 20 L-proline + 10 L-histidine + 19 L-phenylalanine + 17 L-tyrosine | cytoplasm | - | - | -
L-Leucine:tRNA(Leu) ligase (AMP-forming) | ATP + L-leucine + tRNA(Leu), cytoplasmic -> AMP + diphosphate + Leu-tRNA(Leu) | cytoplasm | - | KLMA_70017 | -
r_KLMA_10097_peptide_translation | 701 ATP + 1402 H2O + 701 GTP + 35 Val-tRNA(Val) + 25 Ile-tRNA(Ile) + 29 Leu-tRNA(Leu) + 3 Trp-tRNA(Trp) + 7 Met-tRNA(Met) + 3 Cys-tRNA(Cys) + 10 His-tRNA(His) + 6 Tyr-tRNA(Tyr) + 26 Ala-tRNA(Ala) + 17 Asn-tRNA(Asn) + 15 Gln-tRNA(Gln) + 27 Gly-tRNA(Gly) + 24 Lys-tRNA(Lys) + 10 Phe-tRNA(Phe) + 23 Pro-tRNA(Pro) + 17 Ser-tRNA(Ser) + 16 Thr-tRNA(Thr) + 15 Asp-tRNA(Asp) + 15 s_0428 + 27 s_0748 -> 1402 H+ + 701 ADP + 1402 phosphate + 701 GDP + 35 tRNA(Val), cytoplasmic + 25 tRNA(Ile), cytoplasmic + 29 tRNA(Leu), cytoplasmic + 3 tRNA(Trp), cytoplasmic + 7 tRNA(Met), cytoplasmic + 3 tRNA(Cys), cytoplasmic + 10 tRNA(His), cytoplasmic + 6 tRNA(Tyr), cytoplasmic + 26 tRNA(Ala), cytoplasmic + 17 tRNA(Asn), cytoplasmic + 15 tRNA(Gln), cytoplasmic + 27 tRNA(Gly), cytoplasmic + 24 tRNA(Lys), cytoplasmic + 10 tRNA(Phe), cytoplasmic + 23 tRNA(Pro), cytoplasmic + 17 tRNA(Ser), cytoplasmic + 16 tRNA(Thr), cytoplasmic + 15 tRNA(Asp), cytoplasmic + KLMA 10097 peptide + 15 s_1583 + 27 s_1591 | cytoplasm | - | - | -
KLMA_10097 folding into c | KLMA 10097 peptide -> KLMA 10097 folding | cytoplasm | - | - | -
r_0131_fwd_complex_formation | KLMA 10097 folding -> r 0131 fwd complex | cytoplasm | - | - | -
r_0131_rvs_complex_formation | KLMA 10097 folding -> r 0131 rvs complex | cytoplasm | - | - | -
r_0622_fwd_complex_formation | KLMA 10097 folding -> r 0622 fwd complex | cytoplasm | - | - | -
r_0622_rvs_complex_formation | KLMA 10097 folding -> r 0622 rvs complex | cytoplasm | - | - | -
r_0623_fwd_complex_formation | KLMA 10097 folding -> r 0623 fwd complex | cytoplasm | - | - | -
r_0623_rvs_complex_formation | KLMA 10097 folding -> r 0623 rvs complex | cytoplasm | - | - | -
r_0624_fwd_complex_formation | KLMA 10097 folding -> r 0624 fwd complex | cytoplasm | - | - | -
r_0624_rvs_complex_formation | KLMA 10097 folding -> r 0624 rvs complex | cytoplasm | - | - | -
KLMA_10097 Misfolding | KLMA 10097 folding -> KLMA 10097 misfolding | cytoplasm | - | - | -
KLMA_10097 Misfolding | KLMA 10097 misfolding -> KLMA 10097 subunit | cytoplasm | - | - | -
r_KLMA_10097_subunit_degradation | 453 ATP + 453 H2O + KLMA 10097 subunit -> 453 H+ + 453 ADP + 453 phosphate + 27 L-glycine + 17 L-serine + 27 L-glutamate + 15 L-glutamine + 15 L-aspartate + 26 L-alanine + 17 L-asparagine + 15 L-arginine + 16 L-threonine + 3 L-cysteine + 3 L-tryptophan + 7 L-methionine + 29 L-leucine + 35 L-valine + 25 L-isoleucine + 24 L-lysine + 23 L-proline + 10 L-histidine + 10 L-phenylalanine + 6 L-tyrosine | cytoplasm | - | - | -
L-Leucine:tRNA(Leu) ligase (AMP-forming) | ATP + L-leucine + tRNA(Leu), cytoplasmic -> AMP + diphosphate + Leu-tRNA(Leu) | cytoplasm | - | KLMA_70077 | -
r_KLMA_10102_peptide_translation | 933 ATP + 1866 H2O + 933 GTP + 24 Val-tRNA(Val) + 57 Ile-tRNA(Ile) + 52 Leu-tRNA(Leu) + 2 Trp-tRNA(Trp) + 16 Met-tRNA(Met) + 8 Cys-tRNA(Cys) + 11 His-tRNA(His) + 13 Tyr-tRNA(Tyr) + 29 Ala-tRNA(Ala) + 25 Asn-tRNA(Asn) + 10 Gln-tRNA(Gln) + 28 Gly-tRNA(Gly) + 21 Lys-tRNA(Lys) + 35 Phe-tRNA(Phe) + 15 Pro-tRNA(Pro) + 43 Ser-tRNA(Ser) + 31 Thr-tRNA(Thr) + 16 Asp-tRNA(Asp) + 13 s_0428 + 17 s_0748 -> 1866 H+ + 933 ADP + 1866 phosphate + 933 GDP + 24 tRNA(Val), cytoplasmic + 57 tRNA(Ile), cytoplasmic + 52 tRNA(Leu), cytoplasmic + 2 tRNA(Trp), cytoplasmic + 16 tRNA(Met), cytoplasmic + 8 tRNA(Cys), cytoplasmic + 11 tRNA(His), cytoplasmic + 13 tRNA(Tyr), cytoplasmic + 29 tRNA(Ala), cytoplasmic + 25 tRNA(Asn), cytoplasmic + 10 tRNA(Gln), cytoplasmic + 28 tRNA(Gly), cytoplasmic + 21 tRNA(Lys), cytoplasmic + 35 tRNA(Phe), cytoplasmic + 15 tRNA(Pro), cytoplasmic + 43 tRNA(Ser), cytoplasmic + 31 tRNA(Thr), cytoplasmic + 16 tRNA(Asp), cytoplasmic + KLMA 10102 peptide + 13 s_1583 + 17 s_1591 | cytoplasm | - | - | -
L-Lysine:tRNALys ligase (AMP-forming) | ATP + L-lysine + tRNA(Lys), cytoplasmic -> AMP + diphosphate + Lys-tRNA(Lys) | cytoplasm | - | KLMA_40122 | -
r_KLMA_10106_peptide_translation | 1163 ATP + 2326 H2O + 1163 GTP + 38 Val-tRNA(Val) + 61 Ile-tRNA(Ile) + 48 Leu-tRNA(Leu) + 17 Trp-tRNA(Trp) + 14 Met-tRNA(Met) + 4 Cys-tRNA(Cys) + 7 His-tRNA(His) + 20 Tyr-tRNA(Tyr) + 55 Ala-tRNA(Ala) + 26 Asn-tRNA(Asn) + 14 Gln-tRNA(Gln) + 44 Gly-tRNA(Gly) + 24 Lys-tRNA(Lys) + 50 Phe-tRNA(Phe) + 23 Pro-tRNA(Pro) + 49 Ser-tRNA(Ser) + 29 Thr-tRNA(Thr) + 21 Asp-tRNA(Asp) + 18 s_0428 + 19 s_0748 -> 2326 H+ + 1163 ADP + 2326 phosphate + 1163 GDP + 38 tRNA(Val), cytoplasmic + 61 tRNA(Ile), cytoplasmic + 48 tRNA(Leu), cytoplasmic + 17 tRNA(Trp), cytoplasmic + 14 tRNA(Met), cytoplasmic + 4 tRNA(Cys), cytoplasmic + 7 tRNA(His), cytoplasmic + 20 tRNA(Tyr), cytoplasmic + 55 tRNA(Ala), cytoplasmic + 26 tRNA(Asn), cytoplasmic + 14 tRNA(Gln), cytoplasmic + 44 tRNA(Gly), cytoplasmic + 24 tRNA(Lys), cytoplasmic + 50 tRNA(Phe), cytoplasmic + 23 tRNA(Pro), cytoplasmic + 49 tRNA(Ser), cytoplasmic + 29 tRNA(Thr), cytoplasmic + 21 tRNA(Asp), cytoplasmic + KLMA 10106 peptide + 18 s_1583 + 19 s_1591 | cytoplasm | - | - | -
KLMA_10106_Post_translation_PSTA_sec_RAC_complex | KLMA 10106 peptide -> KLMA 10106 translocate 1 | cytoplasm | - | - | -
KLMA_10106_Post_translation_PSTA_sec_Ssa1_Ydj1_Snl1_complex | ATP + H2O + KLMA 10106 translocate 1 -> H+ + ADP + phosphate + KLMA 10106 translocate 2 | cytoplasm | - | - | -
KLMA_10106_Post_translation_PSTA_sec_SEC61SEC63C_complex | KLMA 10106 translocate 2 -> KLMA 10106 translocate 3 | cytoplasm | - | - | -
L-Lysine:tRNALys ligase (AMP-forming) | ATP + L-lysine + tRNA(Lys), cytoplasmic -> AMP + diphosphate + Lys-tRNA(Lys) | cytoplasm | - | KLMA_60527 | -
r_KLMA_10107_peptide_translation | 1157 ATP + 2314 H2O + 1157 GTP + 43 Val-tRNA(Val) + 54 Ile-tRNA(Ile) + 54 Leu-tRNA(Leu) + 15 Trp-tRNA(Trp) + 10 Met-tRNA(Met) + 6 Cys-tRNA(Cys) + 4 His-tRNA(His) + 25 Tyr-tRNA(Tyr) + 48 Ala-tRNA(Ala) + 20 Asn-tRNA(Asn) + 14 Gln-tRNA(Gln) + 46 Gly-tRNA(Gly) + 26 Lys-tRNA(Lys) + 44 Phe-tRNA(Phe) + 25 Pro-tRNA(Pro) + 48 Ser-tRNA(Ser) + 36 Thr-tRNA(Thr) + 22 Asp-tRNA(Asp) + 19 s_0428 + 19 s_0748 -> 2314 H+ + 1157 ADP + 2314 phosphate + 1157 GDP + 43 tRNA(Val), cytoplasmic + 54 tRNA(Ile), cytoplasmic + 54 tRNA(Leu), cytoplasmic + 15 tRNA(Trp), cytoplasmic + 10 tRNA(Met), cytoplasmic + 6 tRNA(Cys), cytoplasmic + 4 tRNA(His), cytoplasmic + 25 tRNA(Tyr), cytoplasmic + 48 tRNA(Ala), cytoplasmic + 20 tRNA(Asn), cytoplasmic + 14 tRNA(Gln), cytoplasmic + 46 tRNA(Gly), cytoplasmic + 26 tRNA(Lys), cytoplasmic + 44 tRNA(Phe), cytoplasmic + 25 tRNA(Pro), cytoplasmic + 48 tRNA(Ser), cytoplasmic + 36 tRNA(Thr), cytoplasmic + 22 tRNA(Asp), cytoplasmic + KLMA 10107 peptide + 19 s_1583 + 19 s_1591 | cytoplasm | - | - | -
KLMA_10107_Post_translation_PSTA_sec_RAC_complex | KLMA 10107 peptide -> KLMA 10107 translocate 1 | cytoplasm | - | - | -
KLMA_10107_Post_translation_PSTA_sec_Ssa1_Ydj1_Snl1_complex | ATP + H2O + KLMA 10107 translocate 1 -> H+ + ADP + phosphate + KLMA 10107 translocate 2 | cytoplasm | - | - | -
KLMA_10107_Post_translation_PSTA_sec_SEC61SEC63C_complex | KLMA 10107 translocate 2 -> KLMA 10107 translocate 3 | cytoplasm | - | - | -
Selenomethionine:tRNAMet ligase (AMP-forming) | ATP + L-selenomethionine + tRNA(Met), cytoplasmic -> AMP + diphosphate + Selenomethionyl-tRNA(Met) | cytoplasm | - | KLMA_10483 | -
Selenomethionine:tRNAMet ligase (AMP-forming) | ATP + L-selenomethionine + tRNA(Met), cytoplasmic -> AMP + diphosphate + Selenomethionyl-tRNA(Met) | cytoplasm | - | KLMA_30196 | -
L-Phenylalanine:tRNA(Ala) ligase (AMP-forming) | ATP + L-phenylalanine + tRNA(Phe), cytoplasmic -> AMP + diphosphate + Phe-tRNA(Phe) | cytoplasm | - | KLMA_60301 | -
r_KLMA_10108_peptide_translation | 1933 ATP + 3866 H2O + 1933 GTP + 46 Val-tRNA(Val) + 61 Ile-tRNA(Ile) + 97 Leu-tRNA(Leu) + 5 Trp-tRNA(Trp) + 27 Met-tRNA(Met) + 12 Cys-tRNA(Cys) + 26 His-tRNA(His) + 31 Tyr-tRNA(Tyr) + 66 Ala-tRNA(Ala) + 54 Asn-tRNA(Asn) + 46 Gln-tRNA(Gln) + 35 Gly-tRNA(Gly) + 76 Lys-tRNA(Lys) + 42 Phe-tRNA(Phe) + 31 Pro-tRNA(Pro) + 97 Ser-tRNA(Ser) + 53 Thr-tRNA(Thr) + 64 Asp-tRNA(Asp) + 36 s_0428 + 61 s_0748 -> 3866 H+ + 1933 ADP + 3866 phosphate + 1933 GDP + 46 tRNA(Val), cytoplasmic + 61 tRNA(Ile), cytoplasmic + 97 tRNA(Leu), cytoplasmic + 5 tRNA(Trp), cytoplasmic + 27 tRNA(Met), cytoplasmic + 12 tRNA(Cys), cytoplasmic + 26 tRNA(His), cytoplasmic + 31 tRNA(Tyr), cytoplasmic + 66 tRNA(Ala), cytoplasmic + 54 tRNA(Asn), cytoplasmic + 46 tRNA(Gln), cytoplasmic + 35 tRNA(Gly), cytoplasmic + 76 tRNA(Lys), cytoplasmic + 42 tRNA(Phe), cytoplasmic + 31 tRNA(Pro), cytoplasmic + 97 tRNA(Ser), cytoplasmic + 53 tRNA(Thr), cytoplasmic + 64 tRNA(Asp), cytoplasmic + KLMA 10108 peptide + 36 s_1583 + 61 s_1591 | cytoplasm | - | - | -
KLMA_10108 folding into c | KLMA 10108 peptide -> KLMA 10108 folding | cytoplasm | - | - | -
r_0148_2_complex_formation | KLMA 10108 folding -> r 0148 2 complex | cytoplasm | - | - | -
KLMA_10108 Misfolding | KLMA 10108 folding -> KLMA 10108 misfolding | cytoplasm | - | - | -
KLMA_10108 Misfolding | KLMA 10108 misfolding -> KLMA 10108 subunit | cytoplasm | - | - | -
r_KLMA_10108_subunit_degradation | 1254 ATP + 1254 H2O + KLMA 10108 subunit -> 1254 H+ + 1254 ADP + 1254 phosphate + 35 L-glycine + 97 L-serine + 61 L-glutamate + 46 L-glutamine + 64 L-aspartate + 66 L-alanine + 54 L-asparagine + 36 L-arginine + 53 L-threonine + 12 L-cysteine + 5 L-tryptophan + 27 L-methionine + 97 L-leucine + 46 L-valine + 61 L-isoleucine + 76 L-lysine + 31 L-proline + 26 L-histidine + 42 L-phenylalanine + 31 L-tyrosine | cytoplasm | - | - | -
L-Phenylalanine:tRNA(Ala) ligase (AMP-forming) | ATP + L-phenylalanine + tRNA(Phe), cytoplasmic -> AMP + diphosphate + Phe-tRNA(Phe) | cytoplasm | - | KLMA_70339 | -
r_KLMA_10124_peptide_translation | 791 ATP + 1582 H2O + 791 GTP + 19 Val-tRNA(Val) + 29 Ile-tRNA(Ile) + 40 Leu-tRNA(Leu) + 6 Trp-tRNA(Trp) + 11 Met-tRNA(Met) + 6 Cys-tRNA(Cys) + 11 His-tRNA(His) + 18 Tyr-tRNA(Tyr) + 16 Ala-tRNA(Ala) + 26 Asn-tRNA(Asn) + 9 Gln-tRNA(Gln) + 21 Gly-tRNA(Gly) + 29 Lys-tRNA(Lys) + 19 Phe-tRNA(Phe) + 20 Pro-tRNA(Pro) + 39 Ser-tRNA(Ser) + 19 Thr-tRNA(Thr) + 27 Asp-tRNA(Asp) + 10 s_0428 + 20 s_0748 -> 1582 H+ + 791 ADP + 1582 phosphate + 791 GDP + 19 tRNA(Val), cytoplasmic + 29 tRNA(Ile), cytoplasmic + 40 tRNA(Leu), cytoplasmic + 6 tRNA(Trp), cytoplasmic + 11 tRNA(Met), cytoplasmic + 6 tRNA(Cys), cytoplasmic + 11 tRNA(His), cytoplasmic + 18 tRNA(Tyr), cytoplasmic + 16 tRNA(Ala), cytoplasmic + 26 tRNA(Asn), cytoplasmic + 9 tRNA(Gln), cytoplasmic + 21 tRNA(Gly), cytoplasmic + 29 tRNA(Lys), cytoplasmic + 19 tRNA(Phe), cytoplasmic + 20 tRNA(Pro), cytoplasmic + 39 tRNA(Ser), cytoplasmic + 19 tRNA(Thr), cytoplasmic + 27 tRNA(Asp), cytoplasmic + KLMA 10124 peptide + 10 s_1583 + 20 s_1591 | cytoplasm | - | - | -
KLMA_10124 folding into c | KLMA 10124 peptide -> KLMA 10124 folding | cytoplasm | - | - | -
r_0349_6_complex_formation | KLMA 10124 folding -> r 0349 6 complex | cytoplasm | - | - | -
r_0351_6_complex_formation | KLMA 10124 folding -> r 0351 6 complex | cytoplasm | - | - | -
r_1121_6_complex_formation | KLMA 10124 folding -> r 1121 6 complex | cytoplasm | - | - | -
KLMA_10124 Misfolding | KLMA 10124 folding -> KLMA 10124 misfolding | cytoplasm | - | - | -
KLMA_10124 Misfolding | KLMA 10124 misfolding -> KLMA 10124 subunit | cytoplasm | - | - | -
r_KLMA_10124_subunit_degradation | 512 ATP + 512 H2O + KLMA 10124 subunit -> 512 H+ + 512 ADP + 512 phosphate + 21 L-glycine + 39 L-serine + 20 L-glutamate + 9 L-glutamine + 27 L-aspartate + 16 L-alanine + 26 L-asparagine + 10 L-arginine + 19 L-threonine + 6 L-cysteine + 6 L-tryptophan + 11 L-methionine + 40 L-leucine + 19 L-valine + 29 L-isoleucine + 29 L-lysine + 20 L-proline + 11 L-histidine + 19 L-phenylalanine + 18 L-tyrosine | cytoplasm | - | - | -
L-proline:tRNA(Pro) ligase (AMP-forming) | ATP + L-proline + tRNA(Pro), cytoplasmic -> H+ + AMP + diphosphate + Pro-tRNA(Pro) | cytoplasm | - | KLMA_10435 | -
r_KLMA_10125_peptide_translation | 949 ATP + 1898 H2O + 949 GTP + 35 Val-tRNA(Val) + 20 Ile-tRNA(Ile) + 62 Leu-tRNA(Leu) + 5 Trp-tRNA(Trp) + 13 Met-tRNA(Met) + 2 Cys-tRNA(Cys) + 8 His-tRNA(His) + 15 Tyr-tRNA(Tyr) + 28 Ala-tRNA(Ala) + 26 Asn-tRNA(Asn) + 13 Gln-tRNA(Gln) + 33 Gly-tRNA(Gly) + 26 Lys-tRNA(Lys) + 20 Phe-tRNA(Phe) + 29 Pro-tRNA(Pro) + 31 Ser-tRNA(Ser) + 27 Thr-tRNA(Thr) + 35 Asp-tRNA(Asp) + 21 s_0428 + 25 s_0748 -> 1898 H+ + 949 ADP + 1898 phosphate + 949 GDP + 35 tRNA(Val), cytoplasmic + 20 tRNA(Ile), cytoplasmic + 62 tRNA(Leu), cytoplasmic + 5 tRNA(Trp), cytoplasmic + 13 tRNA(Met), cytoplasmic + 2 tRNA(Cys), cytoplasmic + 8 tRNA(His), cytoplasmic + 15 tRNA(Tyr), cytoplasmic + 28 tRNA(Ala), cytoplasmic + 26 tRNA(Asn), cytoplasmic + 13 tRNA(Gln), cytoplasmic + 33 tRNA(Gly), cytoplasmic + 26 tRNA(Lys), cytoplasmic + 20 tRNA(Phe), cytoplasmic + 29 tRNA(Pro), cytoplasmic + 31 tRNA(Ser), cytoplasmic + 27 tRNA(Thr), cytoplasmic + 35 tRNA(Asp), cytoplasmic + KLMA 10125 peptide + 21 s_1583 + 25 s_1591 | cytoplasm | - | - | -
L-Serine:tRNA(Ser) ligase (AMP-forming) | ATP + L-serine + tRNA(Ser), cytoplasmic -> H+ + AMP + diphosphate + Ser-tRNA(Ser) | cytoplasm | - | KLMA_20559 | -
r_KLMA_10126_peptide_translation | 1597 ATP + 3194 H2O + 1597 GTP + 68 Val-tRNA(Val) + 69 Ile-tRNA(Ile) + 75 Leu-tRNA(Leu) + 6 Trp-tRNA(Trp) + 13 Met-tRNA(Met) + 9 Cys-tRNA(Cys) + 16 His-tRNA(His) + 24 Tyr-tRNA(Tyr) + 31 Ala-tRNA(Ala) + 42 Asn-tRNA(Asn) + 23 Gln-tRNA(Gln) + 38 Gly-tRNA(Gly) + 61 Lys-tRNA(Lys) + 34 Phe-tRNA(Phe) + 31 Pro-tRNA(Pro) + 66 Ser-tRNA(Ser) + 48 Thr-tRNA(Thr) + 65 Asp-tRNA(Asp) + 33 s_0428 + 46 s_0748 -> 3194 H+ + 1597 ADP + 3194 phosphate + 1597 GDP + 68 tRNA(Val), cytoplasmic + 69 tRNA(Ile), cytoplasmic + 75 tRNA(Leu), cytoplasmic + 6 tRNA(Trp), cytoplasmic + 13 tRNA(Met), cytoplasmic + 9 tRNA(Cys), cytoplasmic + 16 tRNA(His), cytoplasmic + 24 tRNA(Tyr), cytoplasmic + 31 tRNA(Ala), cytoplasmic + 42 tRNA(Asn), cytoplasmic + 23 tRNA(Gln), cytoplasmic + 38 tRNA(Gly), cytoplasmic + 61 tRNA(Lys), cytoplasmic + 34 tRNA(Phe), cytoplasmic + 31 tRNA(Pro), cytoplasmic + 66 tRNA(Ser), cytoplasmic + 48 tRNA(Thr), cytoplasmic + 65 tRNA(Asp), cytoplasmic + KLMA 10126 peptide + 33 s_1583 + 46 s_1591 | cytoplasm | - | - | -
KLMA_10126 folding into c | KLMA 10126 peptide -> KLMA 10126 folding | cytoplasm | - | - | -
r_0992_complex_formation | KLMA 10126 folding -> r 0992 complex | cytoplasm | - | - | -
r_0993_complex_formation | KLMA 10126 folding -> r 0993 complex | cytoplasm | - | - | -
r_0994_complex_formation | KLMA 10126 folding -> r 0994 complex | cytoplasm | - | - | -
r_0995_complex_formation | KLMA 10126 folding -> r 0995 complex | cytoplasm | - | - | -
KLMA_10126 Misfolding | KLMA 10126 folding -> KLMA 10126 misfolding | cytoplasm | - | - | -
KLMA_10126 Misfolding | KLMA 10126 misfolding -> KLMA 10126 subunit | cytoplasm | - | - | -
r_KLMA_10126_subunit_degradation | 1036 ATP + 1036 H2O + KLMA 10126 subunit -> 1036 H+ + 1036 ADP + 1036 phosphate + 38 L-glycine + 66 L-serine + 46 L-glutamate + 23 L-glutamine + 65 L-aspartate + 31 L-alanine + 42 L-asparagine + 33 L-arginine + 48 L-threonine + 9 L-cysteine + 6 L-tryptophan + 13 L-methionine + 75 L-leucine + 68 L-valine + 69 L-isoleucine + 61 L-lysine + 31 L-proline + 16 L-histidine + 34 L-phenylalanine + 24 L-tyrosine | cytoplasm | - | - | -
CDP-diacylglycerol:L-serine 3-phosphatidyltransferase | CDP-diacylglycerol + L-serine -> CMP + phosphatidyl-L-serine | cytoplasm | - | KLMA_20262 | -
Phsophatidyl-L-serine carboxy-lyase | phosphatidyl-L-serine -> CO2 + phosphatidylethanolamine | cytoplasm | - | KLMA_20751 | -
Acyl-CoA:1-acyl-sn-glycero-3-phosphoethanolamine O-acyltransferase | CoA + phosphatidylethanolamine -> acyl-CoA + 1-acyl-sn-glycero-3-phosphoethanolamine | cytoplasm | - | KLMA_70286 | -
Acyl-CoA:glycerone-phosphate O-acyltransferase | dihydroxyacetone phosphate + acyl-CoA -> CoA + acylglycerone phosphate | cytoplasm | - | KLMA_30247 | -
acylglycerone phosphate[c]+H+[c]+NADPH[c]=>1-acyl-sn-glycerol 3-phosphate[c]+NADP(+)[c] | H+ + NADPH + acylglycerone phosphate -> NADP(+) + 1-acyl-sn-glycerol 3-phosphate | cytoplasm | - | KLMA_60542 | -
Acyl-CoA:glycerone-phosphate O-acyltransferase | dihydroxyacetone phosphate + acyl-CoA -> CoA + acylglycerone phosphate | cytoplasm | - | KLMA_30327 | -
Acyl-CoA:1-acyl-sn-glycero-3-phosphocholine O-acyltransferase | acyl-CoA + 1-acylglycerophosphocholine -> CoA + phosphatidylcholine | cytoplasm | - | KLMA_40179 | -
phosphatidylcholine acylhydrolase | 2 H2O + phosphatidylcholine -> 2 fatty acid + sn-glycero-3-phosphocholine | cytoplasm | - | KLMA_10260 | -
sn-Glycero-3-phosphocholine glycerophosphohydrolase | H2O + sn-glycero-3-phosphocholine -> 2 H+ + glycerol 3-phosphate + choline | cytoplasm | - | KLMA_40537 | -
phosphatidylcholine acylhydrolase | 2 H2O + phosphatidylcholine -> 2 fatty acid + sn-glycero-3-phosphocholine | cytoplasm | - | KLMA_30152 | -
Acyl-CoA:1-acyl-sn-glycero-3-phosphocholine O-acyltransferase | acyl-CoA + 1-acylglycerophosphocholine -> CoA + phosphatidylcholine | cytoplasm | - | KLMA_70286 | -
acyl-CoA:1-acyl-sn-glycero-3-phosphoinositol O-acyltransferase | acyl-CoA + 1-acylglycerophosphoinositol -> CoA + 1-phosphatidyl-1D-myo-inositol | cytoplasm | - | KLMA_40179 | -
acyl-CoA:1-acyl-sn-glycero-3-phosphoinositol O-acyltransferase | CoA + 1-phosphatidyl-1D-myo-inositol -> acyl-CoA + 1-acylglycerophosphoinositol | cytoplasm | - | KLMA_70286 | -
acyl-CoA:1-acyl-sn-glycero-3-phosphoinositol O-acyltransferase | acyl-CoA + 1-acylglycerophosphoinositol -> CoA + 1-phosphatidyl-1D-myo-inositol | cytoplasm | - | KLMA_70286 | -
1-phosphatidyl-1D-myo-inositol[c]+G10610[c]<=>G00143[c]+G10619[c] | 1-phosphatidyl-1D-myo-inositol + G10610 -> G10619 + G00143 | cytoplasm | - | KLMA_60067 | -
1-phosphatidyl-1D-myo-inositol[c]+G10610[c]<=>G00143[c]+G10619[c] | G10619 + G00143 -> 1-phosphatidyl-1D-myo-inositol + G10610 | cytoplasm | - | KLMA_60067 | -
N-Acetyle-Glucoseamine-transferase | UDP-N-acetyl-alpha-D-glucosamine + 1-phosphatidyl-1D-myo-inositol -> H+ + UDP + 6-(N-acetyl-alpha-D-glucosaminyl)-1-phosphatidyl-1D-myo-inositol | cytoplasm | - | - | -
GPI-anchor assembly, step 2 | H2O + 6-(N-acetyl-alpha-D-glucosaminyl)-1-phosphatidyl-1D-myo-inositol -> H+ + acetate + 6-(alpha-D-glucosaminyl)-1-phosphatidyl-1D-myo-inositol | cytoplasm | - | - | -
G00143[c]+H2O[c]=>acetate[c]+G00144[c] | H2O + G00143 -> acetate + G00144 | cytoplasm | - | KLMA_80045 | -
G00144[c]+palmitoyl-CoA[c]=>6-(alpha-D-glucosaminyl)-O-acyl-1-phosphatidyl-1D-myo-inositol[c]+coenzyme A[c] | palmitoyl-CoA + G00144 -> CoA + 6-(alpha-D-glucosaminyl)-O-acyl-1-phosphatidyl-1D-myo-inositol | cytoplasm | - | KLMA_30164 | -
6-(alpha-D-glucosaminyl)-O-acyl-1-phosphatidyl-1D-myo-inositol[c]+G10617[c]=>6-O-[alpha-D-mannosyl-(1->4)-alpha-D-glucosaminyl]-O-acyl-1-phosphatidyl-1D-myo-inositol[c]+G10622[c] | G10617 + 6-(alpha-D-glucosaminyl)-O-acyl-1-phosphatidyl-1D-myo-inositol -> G10622 + 6-O-[alpha-D-mannosyl-(1->4)-alpha-D-glucosaminyl]-O-acyl-1-phosphatidyl-1D-myo-inositol | cytoplasm | - | KLMA_10032 | -
acyl-CoA[c]+monolysocardiolipin[c]<=>cardiolipin[c]+coenzyme A[c] | acyl-CoA + monolysocardiolipin -> CoA + cardiolipin | cytoplasm | - | KLMA_40179 | -
acyl-CoA[c]+monolysocardiolipin[c]<=>cardiolipin[c]+coenzyme A[c] | CoA + cardiolipin -> acyl-CoA + monolysocardiolipin | cytoplasm | - | KLMA_40179 | -
acyl-CoA[c]+monolysocardiolipin[c]<=>cardiolipin[c]+coenzyme A[c] | acyl-CoA + monolysocardiolipin -> CoA + cardiolipin | cytoplasm | - | KLMA_70286 | -
acyl-CoA[c]+monolysocardiolipin[c]<=>cardiolipin[c]+coenzyme A[c] | CoA + cardiolipin -> acyl-CoA + monolysocardiolipin | cytoplasm | - | KLMA_70286 | -
acyl-CoA:sphingosine N-acyltransferase | acyl-CoA + sphinganine -> CoA + dihydroceramide | cytoplasm | - | KLMA_30063 | -
N-acylsphingosine amidohydrolase | H2O + dihydroceramide -> fatty acid + sphinganine | cytoplasm | - | KLMA_10782 | -
ATP:sphinganine 1-phosphotransferase | ATP + sphinganine -> H+ + ADP + sphinganine 1-phosphate | cytoplasm | - | KLMA_40194 | -
3-sn-phosphatidate phosphohydrolase | H2O + sphinganine 1-phosphate -> phosphate + sphinganine | cytoplasm | - | KLMA_30412 | -
acyl-CoA:sphingosine N-acyltransferase | acyl-CoA + sphinganine -> CoA + dihydroceramide | cytoplasm | - | KLMA_80123 | -
Dihydroceramide, NADPH: oxygen oxidoreductase (4-hydroxylating) | H+ + NADPH + oxygen + dihydroceramide -> H2O + NADP(+) + phytoceramide | cytoplasm | - | KLMA_30430 | -
Phytoceramide amidohydrolase | H2O + phytoceramide -> fatty acid + phytosphingosine | cytoplasm | - | KLMA_10782 | -
Sphinganine, NADPH: oxygen oxidoreductase (4-hydroxylating) | H+ + NADPH + oxygen + sphinganine -> H2O + NADP(+) + phytosphingosine | cytoplasm | - | KLMA_30430 | -
3-sn-phosphatidate phosphohydrolase | H2O + sphinganine 1-phosphate -> phosphate + sphinganine | cytoplasm | - | KLMA_10342 | -
3-sn-phosphatidate phosphohydrolase | H2O + sphinganine 1-phosphate -> phosphate + sphinganine | cytoplasm | - | KLMA_10078 | -
3-sn-phosphatidate phosphohydrolase | H2O + sphinganine 1-phosphate -> phosphate + sphinganine | cytoplasm | - | KLMA_20679 | -
acyl-CoA synthesis | H+ + AMP + diphosphate + acyl-CoA -> ATP + CoA + fatty acid | cytoplasm | - | KLMA_30088 | -
acyl-CoA synthesis | H+ + AMP + diphosphate + acyl-CoA -> ATP + CoA + fatty acid | cytoplasm | - | KLMA_70312 | -
1-Acyl-sn-glycero-3-phosphoethanolamine aldehydohydrolase | H2O + 1-acyl-sn-glycero-3-phosphoethanolamine -> fatty acid + sn-glycero-3-phosphoethanolamine | cytoplasm | - | KLMA_50177 | -
1-Acyl-sn-glycero-3-phosphoethanolamine aldehydohydrolase | H2O + 1-acyl-sn-glycero-3-phosphoethanolamine -> fatty acid + sn-glycero-3-phosphoethanolamine | cytoplasm | - | KLMA_10260 | -
1-Acyl-sn-glycero-3-phosphoethanolamine aldehydohydrolase | H2O + 1-acyl-sn-glycero-3-phosphoethanolamine -> fatty acid + sn-glycero-3-phosphoethanolamine | cytoplasm | - | KLMA_30152 | -
6-O-{alpha-D-mannosyl-(1->2)-alpha-D-mannosyl-(1->6)-2-O-[(2-aminoethyl)phosphoryl]-alpha-D-mannosyl-(1->4)-alpha-D-glucosaminyl}-O-acyl-1-phosphatidyl-1D-myo-inositol[c]+phosphatidylethanolamine[c]=>6-[6-(2-aminoethylphosphoryl)-alpha-mannosyl-(1->6)-2-(2-aminoethylphosphoryl)-alpha-mannosyl-(1->6)-alpha-2-(2-aminoethylphosphoryl)mannosyl-(1->4)-alpha-glucosaminyl]-O-acyl-1-phosphatidyl-1D-myo-inositol[c]+diglyceride[c] | phosphatidylethanolamine + 6-O-{alpha-D-mannosyl-(1->2)-alpha-D-mannosyl-(1->6)-2-O-[(2-aminoethyl)phosphoryl]-alpha-D-mannosyl-(1->4)-alpha-D-glucosaminyl}-O-acyl-1-phosphatidyl-1D-myo-inositol -> diglyceride + 6-[6-(2-aminoethylphosphoryl)-alpha-mannosyl-(1->6)-2-(2-aminoethylphosphoryl)-alpha-mannosyl-(1->6)-alpha-2-(2-aminoethylphosphoryl)mannosyl-(1->4)-alpha-glucosaminyl]-O-acyl-1-phosphatidyl-1D-myo-inositol | cytoplasm | - | KLMA_30302 | -
CMP-2-aminoethylphosphonate:1,2-diacylglycerol ethanolaminephosphotransferase | CMP-2-aminoethylphosphonate + diglyceride -> H+ + CMP + diacylglyceryl-2-aminoethylphosphonate | cytoplasm | - | KLMA_60263 | -
G00140[c]+phosphatidylethanolamine[c]<=>diglyceride[c]+G00141[c] | diglyceride + G00141 -> phosphatidylethanolamine + G00140 | cytoplasm | - | KLMA_30302 | -
G00140[c]+phosphatidylethanolamine[c]<=>diglyceride[c]+G00141[c] | phosphatidylethanolamine + G00140 -> diglyceride + G00141 | cytoplasm | - | KLMA_30302 | -
Phsophatidyl-L-serine carboxy-lyase | phosphatidyl-L-serine -> CO2 + phosphatidylethanolamine | cytoplasm | - | KLMA_30194 | -
acetyl-CoA:L-serine O-acetyltransferase | acetyl-CoA + L-serine -> CoA + O-acetyl-L-serine | cytoplasm | - | - | -
O3-Acetyl-L-serine acetate-lyase (adding hydrogen sulfide) | H+ + thiosulfate + O-acetyl-L-serine -> acetate + S-sulfo-L-cysteine | cytoplasm | - | KLMA_40510 | -
O3-acetyl-L-serine:thiosulfate 2-amino-2-carboxyethyltransferase (reducing, L-cysteine-forming); | TRX1 + thiosulfate + O-acetyl-L-serine -> acetate + sulphite + TRX1 disulphide + L-cysteine | cytoplasm | - | KLMA_40047 | -
3-Mercaptopyruvate:cyanide sulfurtransferase | sulphite + mercaptopyruvate -> H+ + pyruvate + thiosulfate | cytoplasm | - | KLMA_30449 | -
O3-acetyl-L-serine:thiosulfate 2-amino-2-carboxyethyltransferase (reducing, L-cysteine-forming); | TRX1 + thiosulfate + O-acetyl-L-serine -> acetate + sulphite + TRX1 disulphide + L-cysteine | cytoplasm | - | KLMA_10677 | -
O3-acetyl-L-serine:thiosulfate 2-amino-2-carboxyethyltransferase (reducing, L-cysteine-forming); | TRX1 + thiosulfate + O-acetyl-L-serine -> acetate + sulphite + TRX1 disulphide + L-cysteine | cytoplasm | - | KLMA_50076 | -
L-serine[c]<=>dehydroalanine[c]+H2O[c] | L-serine -> H2O + dehydroalanine | cytoplasm | - | KLMA_10018 | -
L-serine[c]<=>dehydroalanine[c]+H2O[c] | H2O + dehydroalanine -> L-serine | cytoplasm | - | KLMA_10018 | -
L-serine[c]<=>dehydroalanine[c]+H2O[c] | L-serine -> H2O + dehydroalanine | cytoplasm | - | KLMA_20637 | -
L-serine[c]<=>dehydroalanine[c]+H2O[c] | H2O + dehydroalanine -> L-serine | cytoplasm | - | KLMA_20637 | -
L-serine hydro-lyase (adding indole; L-tryptophan-forming) | L-serine + indole -> H2O + L-tryptophan | cytoplasm | - | KLMA_20046 | -
L-Tryptophan -tRNA(Trp) ligase (AMP-forming) | ATP + L-tryptophan + tRNA(Trp), cytoplasmic -> AMP + diphosphate + Trp-tRNA(Trp) | cytoplasm | - | KLMA_50269 | -
r_KLMA_10137_peptide_translation | 1499 ATP + 2998 H2O + 1499 GTP + 37 Val-tRNA(Val) + 42 Ile-tRNA(Ile) + 70 Leu-tRNA(Leu) + 14 Trp-tRNA(Trp) + 13 Met-tRNA(Met) + 6 Cys-tRNA(Cys) + 16 His-tRNA(His) + 26 Tyr-tRNA(Tyr) + 48 Ala-tRNA(Ala) + 43 Asn-tRNA(Asn) + 28 Gln-tRNA(Gln) + 32 Gly-tRNA(Gly) + 80 Lys-tRNA(Lys) + 37 Phe-tRNA(Phe) + 25 Pro-tRNA(Pro) + 59 Ser-tRNA(Ser) + 34 Thr-tRNA(Thr) + 51 Asp-tRNA(Asp) + 27 s_0428 + 61 s_0748 -> 2998 H+ + 1499 ADP + 2998 phosphate + 1499 GDP + 37 tRNA(Val), cytoplasmic + 42 tRNA(Ile), cytoplasmic + 70 tRNA(Leu), cytoplasmic + 14 tRNA(Trp), cytoplasmic + 13 tRNA(Met), cytoplasmic + 6 tRNA(Cys), cytoplasmic + 16 tRNA(His), cytoplasmic + 26 tRNA(Tyr), cytoplasmic + 48 tRNA(Ala), cytoplasmic + 43 tRNA(Asn), cytoplasmic + 28 tRNA(Gln), cytoplasmic + 32 tRNA(Gly), cytoplasmic + 80 tRNA(Lys), cytoplasmic + 37 tRNA(Phe), cytoplasmic + 25 tRNA(Pro), cytoplasmic + 59 tRNA(Ser), cytoplasmic + 34 tRNA(Thr), cytoplasmic + 51 tRNA(Asp), cytoplasmic + KLMA 10137 peptide + 27 s_1583 + 61 s_1591 | cytoplasm | - | - | -
KLMA_10137 folding into c | KLMA 10137 peptide -> KLMA 10137 folding | cytoplasm | - | - | -
r_1097_complex_formation | KLMA 10137 folding -> r 1097 complex | cytoplasm | - | - | -
r_1098_complex_formation | KLMA 10137 folding -> r 1098 complex | cytoplasm | - | - | -
KLMA_10137 Misfolding | KLMA 10137 folding -> KLMA 10137 misfolding | cytoplasm | - | - | -
KLMA_10137 Misfolding | KLMA 10137 misfolding -> KLMA 10137 subunit | cytoplasm | - | - | -
r_KLMA_10137_subunit_degradation | 972 ATP + 972 H2O + KLMA 10137 subunit -> 972 H+ + 972 ADP + 972 phosphate + 32 L-glycine + 59 L-serine + 61 L-glutamate + 28 L-glutamine + 51 L-aspartate + 48 L-alanine + 43 L-asparagine + 27 L-arginine + 34 L-threonine + 6 L-cysteine + 14 L-tryptophan + 13 L-methionine + 70 L-leucine + 37 L-valine + 42 L-isoleucine + 80 L-lysine + 25 L-proline + 16 L-histidine + 37 L-phenylalanine + 26 L-tyrosine | cytoplasm | - | - | -
L-Serine:tRNA(Ser) ligase (AMP-forming) | ATP + L-serine + tRNA(Ser), cytoplasmic -> H+ + AMP + diphosphate + Ser-tRNA(Ser) | cytoplasm | - | KLMA_10524 | -
r_KLMA_10153_peptide_translation | 1597 ATP + 3194 H2O + 1597 GTP + 41 Val-tRNA(Val) + 49 Ile-tRNA(Ile) + 70 Leu-tRNA(Leu) + 9 Trp-tRNA(Trp) + 19 Met-tRNA(Met) + 9 Cys-tRNA(Cys) + 17 His-tRNA(His) + 18 Tyr-tRNA(Tyr) + 68 Ala-tRNA(Ala) + 37 Asn-tRNA(Asn) + 28 Gln-tRNA(Gln) + 68 Gly-tRNA(Gly) + 52 Lys-tRNA(Lys) + 33 Phe-tRNA(Phe) + 41 Pro-tRNA(Pro) + 59 Ser-tRNA(Ser) + 53 Thr-tRNA(Thr) + 47 Asp-tRNA(Asp) + 32 s_0428 + 48 s_0748 -> 3194 H+ + 1597 ADP + 3194 phosphate + 1597 GDP + 41 tRNA(Val), cytoplasmic + 49 tRNA(Ile), cytoplasmic + 70 tRNA(Leu), cytoplasmic + 9 tRNA(Trp), cytoplasmic + 19 tRNA(Met), cytoplasmic + 9 tRNA(Cys), cytoplasmic + 17 tRNA(His), cytoplasmic + 18 tRNA(Tyr), cytoplasmic + 68 tRNA(Ala), cytoplasmic + 37 tRNA(Asn), cytoplasmic + 28 tRNA(Gln), cytoplasmic + 68 tRNA(Gly), cytoplasmic + 52 tRNA(Lys), cytoplasmic + 33 tRNA(Phe), cytoplasmic + 41 tRNA(Pro), cytoplasmic + 59 tRNA(Ser), cytoplasmic + 53 tRNA(Thr), cytoplasmic + 47 tRNA(Asp), cytoplasmic + KLMA 10153 peptide + 32 s_1583 + 48 s_1591 | cytoplasm | - | - | -
L-Threonine:tRNA(Thr) ligase (AMP-forming) | ATP + L-threonine + tRNA(Thr), cytoplasmic -> AMP + diphosphate + Thr-tRNA(Thr) | cytoplasm | - | KLMA_60476 | -
r_KLMA_10155_peptide_translation | 1839 ATP + 3678 H2O + 1839 GTP + 72 Val-tRNA(Val) + 72 Ile-tRNA(Ile) + 104 Leu-tRNA(Leu) + 12 Trp-tRNA(Trp) + 21 Met-tRNA(Met) + 7 Cys-tRNA(Cys) + 14 His-tRNA(His) + 32 Tyr-tRNA(Tyr) + 66 Ala-tRNA(Ala) + 41 Asn-tRNA(Asn) + 25 Gln-tRNA(Gln) + 63 Gly-tRNA(Gly) + 60 Lys-tRNA(Lys) + 50 Phe-tRNA(Phe) + 24 Pro-tRNA(Pro) + 79 Ser-tRNA(Ser) + 56 Thr-tRNA(Thr) + 43 Asp-tRNA(Asp) + 25 s_0428 + 53 s_0748 -> 3678 H+ + 1839 ADP + 3678 phosphate + 1839 GDP + 72 tRNA(Val), cytoplasmic + 72 tRNA(Ile), cytoplasmic + 104 tRNA(Leu), cytoplasmic + 12 tRNA(Trp), cytoplasmic + 21 tRNA(Met), cytoplasmic + 7 tRNA(Cys), cytoplasmic + 14 tRNA(His), cytoplasmic + 32 tRNA(Tyr), cytoplasmic + 66 tRNA(Ala), cytoplasmic + 41 tRNA(Asn), cytoplasmic + 25 tRNA(Gln), cytoplasmic + 63 tRNA(Gly), cytoplasmic + 60 tRNA(Lys), cytoplasmic + 50 tRNA(Phe), cytoplasmic + 24 tRNA(Pro), cytoplasmic + 79 tRNA(Ser), cytoplasmic + 56 tRNA(Thr), cytoplasmic + 43 tRNA(Asp), cytoplasmic + KLMA 10155 peptide + 25 s_1583 + 53 s_1591 | cytoplasm | - | - | -
KLMA_10155_Post_translation_PSTA_sec_RAC_complex | KLMA 10155 peptide -> KLMA 10155 translocate 1 | cytoplasm | - | - | -
KLMA_10155_Post_translation_PSTA_sec_Ssa1_Ydj1_Snl1_complex | ATP + H2O + KLMA 10155 translocate 1 -> H+ + ADP + phosphate + KLMA 10155 translocate 2 | cytoplasm | - | - | -
KLMA_10155_Post_translation_PSTA_sec_SEC61SEC63C_complex | KLMA 10155 translocate 2 -> KLMA 10155 translocate 3 | cytoplasm | - | - | -
L-Tyrosine:tRNA(Tyr) ligase (AMP-forming) | ATP + L-tyrosine + tRNA(Tyr), cytoplasmic -> AMP + diphosphate + Tyr-tRNA(Tyr) | cytoplasm | - | KLMA_10797 | -
r_KLMA_10157_peptide_translation | 673 ATP + 1346 H2O + 673 GTP + 34 Val-tRNA(Val) + 27 Ile-tRNA(Ile) + 22 Leu-tRNA(Leu) + 2 Trp-tRNA(Trp) + 5 Met-tRNA(Met) + 3 Cys-tRNA(Cys) + 13 His-tRNA(His) + 10 Tyr-tRNA(Tyr) + 19 Ala-tRNA(Ala) + 14 Asn-tRNA(Asn) + 17 Gln-tRNA(Gln) + 21 Gly-tRNA(Gly) + 25 Lys-tRNA(Lys) + 12 Phe-tRNA(Phe) + 10 Pro-tRNA(Pro) + 30 Ser-tRNA(Ser) + 22 Thr-tRNA(Thr) + 19 Asp-tRNA(Asp) + 7 s_0428 + 24 s_0748 -> 1346 H+ + 673 ADP + 1346 phosphate + 673 GDP + 34 tRNA(Val), cytoplasmic + 27 tRNA(Ile), cytoplasmic + 22 tRNA(Leu), cytoplasmic + 2 tRNA(Trp), cytoplasmic + 5 tRNA(Met), cytoplasmic + 3 tRNA(Cys), cytoplasmic + 13 tRNA(His), cytoplasmic + 10 tRNA(Tyr), cytoplasmic + 19 tRNA(Ala), cytoplasmic + 14 tRNA(Asn), cytoplasmic + 17 tRNA(Gln), cytoplasmic + 21 tRNA(Gly), cytoplasmic + 25 tRNA(Lys), cytoplasmic + 12 tRNA(Phe), cytoplasmic + 10 tRNA(Pro), cytoplasmic + 30 tRNA(Ser), cytoplasmic + 22 tRNA(Thr), cytoplasmic + 19 tRNA(Asp), cytoplasmic + KLMA 10157 peptide + 7 s_1583 + 24 s_1591 | cytoplasm | - | - | -
KLMA_10157 folding into c | KLMA 10157 peptide -> KLMA 10157 folding | cytoplasm | - | - | -
r_0058_fwd_complex_formation | KLMA 10157 folding -> r 0058 fwd complex | cytoplasm | - | - | -
r_0058_rvs_complex_formation | KLMA 10157 folding -> r 0058 rvs complex | cytoplasm | - | - | -
r_0069_complex_formation | KLMA 10157 folding -> r 0069 complex | cytoplasm | - | - | -
KLMA_10157 Misfolding | KLMA 10157 folding -> KLMA 10157 misfolding | cytoplasm | - | - | -
KLMA_10157 Misfolding | KLMA 10157 misfolding -> KLMA 10157 subunit | cytoplasm | - | - | -
r_KLMA_10157_subunit_degradation | 435 ATP + 435 H2O + KLMA 10157 subunit -> 435 H+ + 435 ADP + 435 phosphate + 21 L-glycine + 30 L-serine + 24 L-glutamate + 17 L-glutamine + 19 L-aspartate + 19 L-alanine + 14 L-asparagine + 7 L-arginine + 22 L-threonine + 3 L-cysteine + 2 L-tryptophan + 5 L-methionine + 22 L-leucine + 34 L-valine + 27 L-isoleucine + 25 L-lysine + 10 L-proline + 13 L-histidine + 12 L-phenylalanine + 10 L-tyrosine | cytoplasm | - | - | -
L-Serine hydro-lyase (adding homocysteine) | L-serine + selenohomocysteine -> H2O + L-selenocystathionine | cytoplasm | - | KLMA_20288 | -
Selenocystathionine L-homocysteine-lyase (deaminating) | H2O + L-selenocystathionine -> pyruvate + ammonium + selenohomocysteine | cytoplasm | - | KLMA_30325 | -
5-methyltetrahydropteroyltri-L-glutamate:L-selenohomocysteine Se-methyltransferase | 5-methyltetrahydropteroyltri-L-glutamic acid + selenohomocysteine -> tetrahydropteroyltri-L-glutamic acid + L-selenomethionine | cytoplasm | - | KLMA_80348 | -
Selenomethionine methanethiol-lyase (deaminating) | H2O + L-selenomethionine -> ammonium + 2-oxobutanoate + methaneselenol | cytoplasm | - | KLMA_20354 | -
Selenomethionine methanethiol-lyase (deaminating) | H2O + L-selenomethionine -> ammonium + 2-oxobutanoate + methaneselenol | cytoplasm | - | KLMA_80406 | -
L-tyrosine:2-oxoglutarate aminotransferase | 2-oxoglutarate + L-tyrosine -> L-glutamate + 3-(4-hydroxyphenyl)pyruvate | cytoplasm | - | KLMA_20259 | -
L-tyrosine:2-oxoglutarate aminotransferase | 2-oxoglutarate + L-tyrosine -> L-glutamate + 3-(4-hydroxyphenyl)pyruvate | cytoplasm | - | KLMA_50151 | -